One subsystem of AGORA2 Lactobacillus rhamnosus ATCC 8530, a genome-scale metabolic model of Lactobacillus rhamnosus ATCC 8530, version 2.01: 11 reactions and 9 genes.
Reactions are grouped by the subsystem they have in other AGORA2 strains.

reaction | equation | compartment | EC | gene rule | PMID
acetyl-CoA C-acyltransferase (butanoyl-CoA) (r) | Acetyl-CoA + Butanoyl-CoA ⇌ 3-Oxohexanoyl-CoA + CoA | cytoplasm | 2.3.1.16 | LRHK_RS08220 or EL173_RS09370 [WP_005689883.1] or LRHK_RS08220 | -
acetyl-CoA C-acyltransferase (hexanoyl-CoA) (r) | Acetyl-CoA + Hexanoyl-CoA (n-C6:0CoA) ⇌ 3-Oxooctanoyl-CoA + CoA | cytoplasm | 2.3.1.16 | LRHK_RS08220 or EL173_RS09370 [WP_005689883.1] | -
acetyl-CoA C-acyltransferase (octanoyl-CoA) (r) | Acetyl-CoA + Octanoyl-CoA (n-C8:0CoA) ⇌ 3-Oxodecanoyl-CoA + CoA | cytoplasm | 2.3.1.16 | LRHK_RS08220 or EL173_RS09370 [WP_005689883.1] | -
acetyl-CoA C-acyltransferase (decanoyl-CoA) (r) | Acetyl-CoA + Decanoyl-CoA (n-C10:0CoA) ⇌ 3-Oxododecanoyl-CoA + CoA | cytoplasm | 2.3.1.16 | EL173_RS09370 [WP_005689883.1] or LRHK_RS08220 | -
acetyl-CoA C-acyltransferase (dodecanoyl-CoA) (r) | Acetyl-CoA + Dodecanoyl-CoA (n-C12:0CoA) ⇌ 3-Oxotetradecanoyl-CoA + CoA | cytoplasm | 2.3.1.16 | EL173_RS09370 [WP_005689883.1] or LRHK_RS08220 | -
acetyl-CoA C-acyltransferase (tetradecanoyl-CoA) (r) | Acetyl-CoA + Tetradecanoyl-CoA (n-C14:0CoA) ⇌ 3-oxopalmitoyl-CoA(4-) + CoA | cytoplasm | 2.3.1.16 | LRHK_RS08220 or EL173_RS09370 [WP_005689883.1] | -
O-Acylcarnitine acylhydrolase | H2O + O-Acylcarnitine ⇌ R total + L-Carnitine + H+ | cytoplasm | - | LRHK_RS04080 | -
Acetyl Coenzyme A Carboxylase | Acetyl-CoA + ATP + Bicarbonate → ADP + H+ + Malonyl-CoA + phosphate | cytoplasm | 6.4.1.2 | LRHK_RS08605 | -
Malonyl Coenzyme A-Acp Transacylase | acyl carrier protein + Malonyl-CoA ⇌ CoA + Malonyl-[acyl-carrier protein] | cytoplasm | 2.3.1.85 | LRHK_RS09540 | -
Acetyl Coenzyme A Acp Transacylase | acyl carrier protein + Acetyl-CoA ⇌ Acetyl-ACP + CoA | cytoplasm | 2.3.1.38 | LRHK_RS09530 and LRHK_RS09555 | -
Palmitoyl-CoA:retinol O-acyltransferase | O2 + Palmitoyl-CoA (n-C16:0CoA) + All-trans-Retinol → Retinyl Palmitate + CoA + H2O | cytoplasm | - | pta [WP_005688739.1] or LRHK_RS04495 | -

Subsystem: Fatty acid oxidation